SRR9222184.asm1 (Gibbons-Lab/2021_microbiome_course_data): Transport, Outer Membrane
Organism: an organism or community that the file does not name
31 reactions.
The model file names no subsystems; reactions are grouped by the subsystem or pathway that their identifiers have in BiGG, VMH, KEGG or MetaCyc, so a group may be only a fragment of its pathway.

1. 1,4-alpha-D-glucan transport via diffusion (extracellular to periplasm) irreversible (14GLUCANtexi), EC 2.4.1.161
   1,4-alpha-D-glucan [extracellular space] → 1,4-alpha-D-glucan [periplasm]

2. 2 5 diketo D gluconate transport via diffusion  extracellular to periplasm (25DKGLCNtex)
   2,5-diketo-D-gluconate [extracellular space] ⇌ 2,5-diketo-D-gluconate [periplasm]

3. P-aminobenzoyl glutamate transport via diffusion (extracellular to periplasm) (4ABZGLUtex)
   4-aminobenzoyl-glutamate [extracellular space] ⇌ 4-aminobenzoyl-glutamate [periplasm]

4. Ai2 transport, outer membrane (AI2tex)
   (2R,4S)-2-methyl-2,3,3,4-tetrahydroxytetrahydrofuran [extracellular space] ⇌ (2R,4S)-2-methyl-2,3,3,4-tetrahydroxytetrahydrofuran [periplasm]

5. L Alaninylhistidine transport via diffusion  extracellular to periplasm (ALAHIStex)
   L alaninylhistidine [extracellular space] ⇌ L alaninylhistidine [periplasm]

6. L Alaninylleucine transport via diffusion  extracellular to periplasm (ALALEUtex)
   L alaninylleucine [extracellular space] ⇌ L alaninylleucine [periplasm]

7. L Alaninylthreonine transport via diffusion  extracellular to periplasm (ALATHRtex)
   L alaninylthreonine [extracellular space] ⇌ L alaninylthreonine [periplasm]

8. L Alaninyltryptophan transport via diffusion  extracellular to periplasm (ALATRPtex)
   L alaninyltryptophan [extracellular space] ⇌ L alaninyltryptophan [periplasm]

9. Benzoate transport via diffusion (extracellular to periplasm) (BZtex)
   Benzoate [extracellular space] ⇌ Benzoate [periplasm]

10. L Carnosine transport via diffusion  extracellular to periplasm (CARNtex)
   L-Carnosine [extracellular space] ⇌ L-Carnosine [periplasm]

11. Co transport via diffusion (extracellular to periplasm) (COt_1)
   Carbon monoxide [extracellular space] ⇌ Carbon monoxide [periplasm]
   Genes: none (spontaneous)

12. Creatine transport via diffusion  extracellular to periplasm (CREATtex)
   Creatine cytosol [extracellular space] ⇌ Creatine cytosol [periplasm]

13. FAD transport, outer membrane (FADtex)
   Flavin adenine dinucleotide oxidized [periplasm] ⇌ Flavin adenine dinucleotide oxidized [extracellular space]

14. Ferric-dicitrate transport via ton system (extracellular) (FE3DCITtonex)
   Fe(III)dicitrate [extracellular space] + H+ [periplasm] → Fe(III)dicitrate [periplasm] + H+ [cytosol]

15. Fe-enterobactin transport via ton system (extracellular) (FEENTERtonex)
   Fe-enterobactin [extracellular space] + H+ [periplasm] → Fe-enterobactin [periplasm] + H+ [cytosol]

16. FMN transport, outer membrane (FMNtex)
   FMN C17H19N4O9P [periplasm] ⇌ FMN C17H19N4O9P [extracellular space]

17. L Glycinylglutamine transport via diffusion  extracellular to periplasm (GLYGLNtex)
   L glycinylglutamine [extracellular space] ⇌ L glycinylglutamine [periplasm]

18. L Histidinylglycine transport via diffusion  extracellular to periplasm (GLYGLUtex)
   L glycinylglutamate [extracellular space] ⇌ L glycinylglutamate [periplasm]

19. L Glycinylglycine transport via diffusion  extracellular to periplasm (GLYGLYtex)
   Glycylglycine [extracellular space] ⇌ Glycylglycine [periplasm]

20. L Glycinylmethionine transport via diffusion  extracellular to periplasm (GLYMETtex)
   L Glycinylmethionine [extracellular space] ⇌ L Glycinylmethionine [periplasm]

21. L GlyPhe transport via diffusion  extracellular to periplasm (GLYPHEtex)
   Glycylphenylalanine [extracellular space] ⇌ Glycylphenylalanine [periplasm]

22. L Glycinylserine transport via diffusion  extracellular to periplasm (GLYSERtex)
   L glycinylserine [extracellular space] ⇌ L glycinylserine [periplasm]

23. Bicarbonate transport via diffusion (extracellular to periplasm) (HCO3tex)
   Bicarbonate [extracellular space] ⇌ Bicarbonate [periplasm]

24. L Histidinylglycine transport via diffusion  extracellular to periplasm (HISGLYtex)
   L histidinylglycine [extracellular space] ⇌ L histidinylglycine [periplasm]

25. L Histidinylhistidine transport via diffusion  extracellular to periplasm (HISHIStex)
   L histidinylhistidine [extracellular space] ⇌ L histidinylhistidine [periplasm]

26. Indole 3 acetate transport  exterior (IND3ACtex)
   Indole 3 acetate [periplasm] ⇌ Indole 3 acetate [extracellular space]

27. Leucylleucine transport via diffusion  extracellular to periplasm (LEULEUtex)
   Leucylleucine [extracellular space] ⇌ Leucylleucine [periplasm]

28. MaltoseMaltotriose transport via diffusion (extracellular to periplasm) irreversible (MALTtexi)
   Maltose [extracellular space] → Maltose [periplasm]

29. Nitrogen exchange, diffusion (extra-organism to periplasm) (N2tex)
   Nitrogen [extracellular space] ⇌ Nitrogen [periplasm]

30. Salmochelin S4 Fe III transport via ton system extracellular (SALCHS4FEtonex)
   H+ [periplasm] + Salmochelin-S4-Fe-III [extracellular space] → H+ [cytosol] + Salmochelin-S4-Fe-III [periplasm]

31. Trinitrotoluene transport via diffusion  extracellular to periplasm  irreversible (TNTtex)
   2 4 6 Trinitrotoluene [extracellular space] → 2 4 6 Trinitrotoluene [periplasm]